Purine metabolism in Lacticaseibacillus paracasei subsp. paracasei Lpp49
Subsystem of Lactobacillus paracasei subsp. paracasei Lpp49 (Tjmoutinho/Lactobacillus), a genome-scale metabolic model of Lacticaseibacillus paracasei subsp. paracasei Lpp49. It holds 52 reactions and 42 genes.
The model file names no subsystems; reactions are grouped by the subsystem or pathway that their identifiers have in BiGG, VMH, KEGG or MetaCyc, so a group may be only a fragment of its pathway.

1. ATP phosphohydrolase (protein-secreting) (rxn00062_c), EC 3.6.1.15, 3.6.1.3, 3.6.1.5
   H2O + ATP -> ADP + Phosphate + H+  (cytosol)
   Genes: 1256213_._3_._peg_._1636 or 1256213_._3_._peg_._1975

2. guanosine-3',5'-bis(diphosphate) 3'-diphosphohydrolase (rxn00242_c), EC 3.1.7.2
   H2O + Guanosine 3',5'-bis(diphosphate) -> PPi + GDP  (cytosol)
   Genes: 1256213_._3_._peg_._1796

3. ATP:AMP phosphotransferase (rxn00097_c), EC 2.7.4.3
   ATP + AMP + H+ <-> 2 ADP  (cytosol)
   Genes: 1256213_._3_._peg_._1549

4. 2'-Deoxyguanosine 5'-triphosphate:oxydized-thioredoxin 2'-oxidoreductase (rxn05234_c), EC 1.17.4.2
   GTP + trdrd -> H2O + dGTP + trdox  (cytosol)
   Genes: 1256213_._3_._peg_._49

5. ATP:dGDP phosphotransferase (rxn01353_c), EC 2.7.4.6
   ATP + dGDP <-> ADP + dGTP  (cytosol)
   Genes: 1256213_._3_._peg_._803

6. ATP:deoxyguanosine 5'-phosphotransferase (rxn01444_c), EC 2.7.1.113
   ATP + Deoxyguanosine <-> ADP + H+ + dGMP  (cytosol)
   Genes: (1256213_._3_._peg_._2673 and 1256213_._3_._peg_._2673) or 1256213_._3_._peg_._2673

7. ATP:(d)GMP phosphotransferase (rxn01509_c), EC 2.7.4.12, 2.7.4.8
   ATP + H+ + dGMP <-> ADP + dGDP  (cytosol)
   Genes: 1256213_._3_._peg_._1011 or 1256213_._3_._peg_._1011

8. 5-phosphoribosylamine:diphosphate phospho-alpha-D-ribosyltransferase (glutamate-amidating) (rxn00790_c), EC 2.4.2.14
   H2O + L-Glutamine + PRPP -> PPi + L-Glutamate + H+ + 5-Phosphoribosylamine  (cytosol)
   Genes: 1256213_._3_._peg_._563 or 1256213_._3_._peg_._94

9. 5-Phospho-D-ribosylamine:glycine ligase (ADP-forming) (rxn02895_c), EC 6.3.4.13
   ATP + Glycine + 5-Phosphoribosylamine -> ADP + Phosphate + H+ + GAR  (cytosol)
   Genes: 1256213_._3_._peg_._559

10. 10-Formyltetrahydrofolate:5'-phosphoribosylglycinamide formyltransferase (rxn03004_c), EC 2.1.2.2
   10-Formyltetrahydrofolate + GAR <-> H+ + Tetrahydrofolate + N-Formyl-GAR  (cytosol)
   Genes: 1256213_._3_._peg_._561 or 1256213_._3_._peg_._561

11. 10-Formyltetrahydrofolate:5'-phosphoribosyl-5-amino-4-imidazolecarboxamide formyltransferase (rxn03137_c), EC 2.1.2.3
   10-Formyltetrahydrofolate + AICAR <-> Tetrahydrofolate + FAICAR  (cytosol)
   Genes: 1256213_._3_._peg_._560 and 1256213_._3_._peg_._560

12. IMP 1,2-hydrolase (decyclizing) (rxn00832_c), EC 2.1.2.3, 3.5.4.10
   H2O + IMP <-> FAICAR  (cytosol)
   Genes: 1256213_._3_._peg_._560 and 1256213_._3_._peg_._560

13. 5'-Phosphoribosylformylglycinamide:L-glutamine amido-ligase (ADP-forming) (rxn03084_c), EC 6.3.5.3
   H2O + ATP + L-Glutamine + N-Formyl-GAR -> ADP + Phosphate + L-Glutamate + H+ + 5'-Phosphoribosylformylglycinamidine  (cytosol)
   Genes: 1256213_._3_._peg_._564 and 1256213_._3_._peg_._565 and 1256213_._3_._peg_._566

14. 2-(Formamido)-N1-(5-phosphoribosyl)acetamidine cyclo-ligase (ADP-forming) (rxn02937_c), EC 6.3.3.1
   ATP + 5'-Phosphoribosylformylglycinamidine <-> ADP + Phosphate + H+ + AIR  (cytosol)
   Genes: 1256213_._3_._peg_._562 or 1256213_._3_._peg_._562

15. ATP:GDP phosphotransferase (rxn00237_c), EC 2.7.4.6
   ATP + GDP <-> ADP + GTP  (cytosol)
   Genes: 1256213_._3_._peg_._803

16. guanosine:phosphate alpha-D-ribosyltransferase (rxn01548_c), EC 2.4.2.1, 2.4.2.15
   Phosphate + Guanosine <-> Guanine + Ribose 1-phosphate  (cytosol)
   Genes: 1256213_._3_._peg_._1501

17. GMP:diphosphate 5-phospho-alpha-D-ribosyltransferase (rxn00915_c), EC 2.4.2.22, 2.4.2.7, 2.4.2.8
   PRPP + Guanine -> PPi + H+ + GMP  (cytosol)
   Genes: 1256213_._3_._peg_._1919

18. inosine-5'-phosphate:NADP+ oxidoreductase (aminating) (rxn00837_c), EC 1.6.6.8, 1.7.1.7
   NADPH + 2 H+ + GMP -> NADP + NH3 + IMP  (cytosol)
   Genes: 1256213_._3_._peg_._297

19. IMP:L-aspartate ligase (GDP-forming) (rxn00838_c), EC 6.3.4.4
   GTP + L-Aspartate + IMP -> Phosphate + GDP + 2 H+ + Adenylosuccinate  (cytosol)
   Genes: 1256213_._3_._peg_._59

20. N6-(1,2-dicarboxyethyl)AMP AMP-lyase (fumarate-forming) (rxn00800_c), EC 4.3.2.2
   Adenylosuccinate <-> AMP + Fumarate  (cytosol)
   Genes: 1256213_._3_._peg_._1867 or 1256213_._3_._peg_._1867

21. 1-(5'-Phosphoribosyl)-5-amino-4-(N-succinocarboxamide)-imidazole AMP-lyase (rxn03136_c), EC 4.3.2.2
   SAICAR <-> H+ + Fumarate + AICAR  (cytosol)
   Genes: 1256213_._3_._peg_._1867 or 1256213_._3_._peg_._1867

22. IMP:NAD+ oxidoreductase (rxn00834_c), EC 1.1.1.205
   H2O + NAD + IMP <-> NADH + H+ + XMP  (cytosol)
   Genes: 1256213_._3_._peg_._1274

23. ATP:GMP phosphotransferase (rxn00239_c), EC 2.7.4.8
   ATP + H+ + GMP <-> ADP + GDP  (cytosol)
   Genes: 1256213_._3_._peg_._1011 or 1256213_._3_._peg_._1011

24. Deoxyguanosine:orthophosphate ribosyltransferase (rxn01446_c), EC 2.4.2.1, 2.4.2.4
   Phosphate + Deoxyguanosine <-> Guanine + deoxyribose-1-phosphate  (cytosol)
   Genes: 1256213_._3_._peg_._1501

25. Guanine aminohydrolase (rxn01225_c), EC 3.5.4.3
   H2O + H+ + Guanine -> NH3 + XAN  (cytosol)
   Genes: 1256213_._3_._peg_._1850 or 1256213_._3_._peg_._432

26. XMP:pyrophosphate phosphoribosyltransferase (rxn01544_c), EC 2.4.2.22, 2.4.2.8
   PRPP + XAN -> PPi + H+ + XMP  (cytosol)
   Genes: 1256213_._3_._peg_._1919 or 1256213_._3_._peg_._1870

27. Xanthosine:orthophosphate ribosyltransferase (rxn01649_c), EC 2.4.2.-, 2.4.2.1
   Phosphate + Xanthosine <-> XAN + Ribose 1-phosphate  (cytosol)
   Genes: 1256213_._3_._peg_._1501

28. inosine:phosphate alpha-D-ribosyltransferase (rxn01358_c), EC 2.4.2.1, 2.4.2.15
   Phosphate + Inosine <-> HYXN + Ribose 1-phosphate  (cytosol)
   Genes: 1256213_._3_._peg_._1501

29. IMP:diphosphate phospho-D-ribosyltransferase (rxn00836_c), EC 2.4.2.8
   PRPP + HYXN -> PPi + H+ + IMP  (cytosol)
   Genes: 1256213_._3_._peg_._1919

30. Deoxyinosine:orthophosphate ribosyltransferase (rxn01985_c), EC 2.4.2.1, 2.4.2.4
   Phosphate + Deoxyinosine <-> HYXN + deoxyribose-1-phosphate  (cytosol)
   Genes: 1256213_._3_._peg_._1501

31. Deoxyadenosine:orthophosphate ribosyltransferase (rxn01859_c), EC 2.4.2.1
   Phosphate + Deoxyadenosine <-> Adenine + deoxyribose-1-phosphate  (cytosol)
   Genes: 1256213_._3_._peg_._1501

32. AMP:diphosphate phospho-D-ribosyltransferase (rxn00139_c), EC 2.4.2.7, 2.4.2.8
   PRPP + Adenine -> PPi + AMP + H+  (cytosol)
   Genes: 1256213_._3_._peg_._2632

33. Adenosine:phosphate alpha-D-ribosyltransferase (rxn01138_c), EC 2.4.2.1
   Phosphate + Adenosine <-> Adenine + Ribose 1-phosphate  (cytosol)
   Genes: 1256213_._3_._peg_._1501

34. urate-3-ribonucleoside:phosphate D-ribosyltransferase (rxn06205_c), EC 2.4.2.16
   Phosphate + Urate-3-ribonucleoside <-> Urate + Ribose 1-phosphate  (cytosol)
   Genes: 1256213_._3_._peg_._431

35. 1-(5-Phosphoribosyl)-5-amino-4-carboxyimidazole:L-aspartate ligase (ADP-forming) (rxn03147_c), EC 6.3.2.6
   ATP + L-Aspartate + 5'-Phosphoribosyl-4-carboxy-5-aminoimidazole -> ADP + Phosphate + H+ + SAICAR  (cytosol)
   Genes: 1256213_._3_._peg_._567 or 1256213_._3_._peg_._562

36. ATP:IDP phosphotransferase (rxn00515_c), EC 2.7.4.6
   ATP + IDP <-> ADP + ITP  (cytosol)
   Genes: 1256213_._3_._peg_._803

37. ADPribose ribophosphohydrolase (rxn00775_c), EC 3.6.1.-, 3.6.1.13, 3.6.1.21
   H2O + ADPribose -> AMP + 2 H+ + ribose-5-phosphate  (cytosol)
   Genes: 1256213_._3_._peg_._2067 or 1256213_._3_._peg_._2248

38. ATP:deoxyadenosine 5'-phosphotransferase (rxn01508_c), EC 2.7.1.76
   ATP + Deoxyadenosine <-> ADP + H+ + dAMP  (cytosol)
   Genes: 1256213_._3_._peg_._2673 and 1256213_._3_._peg_._2673

39. ATP:dAMP phosphotransferase (rxn01127_c), EC 2.7.4.11, 2.7.4.3
   ATP + H+ + dAMP <-> ADP + dADP  (cytosol)
   Genes: 1256213_._3_._peg_._1549

40. ATP:dADP phosphotransferase (rxn00839_c), EC 2.7.4.6
   ATP + dADP <-> ADP + dATP  (cytosol)
   Genes: 1256213_._3_._peg_._803

41. 2'-Deoxyadenosine 5'-diphosphate:oxidized-thioredoxin 2'-oxidoreductase (rxn05231_c), EC 1.17.4.1
   ADP + trdrd -> H2O + dADP + trdox  (cytosol)
   Genes: (1256213_._3_._peg_._2515 or 1256213_._3_._peg_._2830) and (1256213_._3_._peg_._2516 or 1256213_._3_._peg_._2829) and (1256213_._3_._peg_._2828 or 1256213_._3_._peg_._794)

42. ATP:GTP 3'-diphosphotransferase (rxn00303_c), EC 2.7.6.5
   ATP + GTP <-> AMP + 2 H+ + Guanosine 5'-triphosphate,3'-diphosphate  (cytosol)
   Genes: 1256213_._3_._peg_._1796 or 1256213_._3_._peg_._306

43. ATP diphosphate-lyase (cyclizing; 3',5'-cyclic-AMP-forming) (rxn00065_c), EC 4.6.1.1
   ATP -> PPi + H+ + cAMP  (cytosol)
   Genes: 1256213_._3_._peg_._307 or 1256213_._3_._peg_._307

44. 2',3'-Cyclic AMP 3'-nucleotidohydrolase (rxn02521_c), EC 3.1.4.16
   H2O + 2',3'-Cyclic AMP -> H+ + 3'-AMP  (cytosol)
   Genes: 1256213_._3_._peg_._1709

45. 2',3'-Cyclic GMP 3'-nucleotidohydrolase (rxn03483_c), EC 3.1.4.16
   H2O + 2',3'-Cyclic GMP -> H+ + Gp  (cytosol)
   Genes: 1256213_._3_._peg_._1709

46. ATP:adenosine 5'-phosphotransferase (rxn00134_c), EC 2.7.1.20, 2.7.1.74
   ATP + Adenosine <-> ADP + AMP + H+  (cytosol)
   Genes: 1256213_._3_._peg_._517

47. 2'-Deoxyguanosine 5'-diphosphate:oxidized-thioredoxin 2'-oxidoreductase (rxn05233_c), EC 1.17.4.1
   GDP + trdrd -> H2O + dGDP + trdox  (cytosol)
   Genes: (1256213_._3_._peg_._2515 or 1256213_._3_._peg_._2830) and (1256213_._3_._peg_._2516 or 1256213_._3_._peg_._2829) and (1256213_._3_._peg_._2828 or 1256213_._3_._peg_._794)

48. 5-Hydroxyisourate amidohydrolase (rxn04453_c), EC 3.5.2.17
   H2O + 5-Hydroxyisourate -> H+ + 5-Hydroxy-2-oxo-4-ureido-2,5-dihydro-1H-imidazole-5-carboxylate  (cytosol)
   Genes: 1256213_._3_._peg_._2266

49. rxn04457 (rxn04457_c)
   5-Hydroxy-2-oxo-4-ureido-2,5-dihydro-1H-imidazole-5-carboxylate -> CO2 + (R)-Allantoin  (cytosol)

50. Deoxyadenosine aminohydrolase (rxn01858_c), EC 3.5.4.4
   H2O + H+ + Deoxyadenosine -> NH3 + Deoxyinosine  (cytosol)
   Genes: 1256213_._3_._peg_._432

51. Adenosine aminohydrolase (rxn01137_c), EC 3.5.4.4
   H2O + H+ + Adenosine -> NH3 + Inosine  (cytosol)
   Genes: 1256213_._3_._peg_._432

52. 2'-Deoxyadenosine 5'-triphosphate:oxydized-thioredoxin 2'-oxidoreductase (rxn05232_c), EC 1.17.4.2
   ATP + trdrd -> H2O + dATP + trdox  (cytosol)
   Genes: 1256213_._3_._peg_._49